Lactobacillus delbrueckii subsp. delbrueckii DSM 20074 = JCM 1012 (Tjmoutinho/Lactobacillus): Fatty acid elongation
Organism: Lactobacillus delbrueckii subsp. delbrueckii DSM 20074 = JCM 1012
6 reactions and 1 gene.
The model file names no subsystems; reactions are grouped by the subsystem or pathway that their identifiers have in BiGG, VMH, KEGG or MetaCyc, so a group may be only a fragment of its pathway.

1. Hexanoyl-CoA:acetyl-CoA C-acyltransferase (rxn03248_c), EC 2.3.1.16
   Acetyl-CoA + Hexanoyl-CoA ⇌ CoA + 3-Oxooctanoyl-CoA  (cytosol)
   Genes: 1423823_._4_._peg_._391

2. Octanoyl-CoA:acetyl-CoA C-acyltransferase (rxn02680_c), EC 2.3.1.16
   Acetyl-CoA + Octanoyl-CoA ⇌ CoA + 3-Oxodecanoyl-CoA  (cytosol)
   Genes: 1423823_._4_._peg_._391

3. myristoyl-CoA:acetylCoA C-myristoyltransferase (rxn02804_c), EC 2.3.1.155, 2.3.1.16
   Acetyl-CoA + Myristoyl-CoA ⇌ CoA + 3-Oxopalmitoyl-CoA  (cytosol)
   Genes: 1423823_._4_._peg_._391

4. Decanoyl-CoA:acetyl-CoA C-acyltransferase (rxn03243_c), EC 2.3.1.16
   Acetyl-CoA + Decanoyl-CoA ⇌ CoA + 3-Oxododecanoyl-CoA  (cytosol)
   Genes: 1423823_._4_._peg_._391

5. butanoyl-CoA:acetyl-CoA C-butanoyltransferase (rxn00874_c), EC 2.3.1.16, 2.3.1.9
   Acetyl-CoA + Butyryl-CoA ⇌ CoA + 3-Oxohexanoyl-CoA  (cytosol)
   Genes: 1423823_._4_._peg_._391 or 1423823_._4_._peg_._391

6. Lauroyl-CoA:acetyl-CoA C-acyltransferase (rxn06510_c), EC 2.3.1.16
   Acetyl-CoA + Lauroyl-CoA ⇌ CoA + 3-Oxotetradecanoyl-CoA  (cytosol)
   Genes: 1423823_._4_._peg_._391